De Novo Triacylglycerol Biosynthesis TG(18:0/18:0/22:0) (SMP0096049, PW097072)

Organism: Drosophila melanogaster
Category: Metabolic

Summary:
A triglyceride (TG, triacylglycerol, TAG, or triacylglyceride) is an ester derived from glycerol and three fatty acids. Triglycerides are the main constituents of body fat in humans and other animals, as well as vegetable fat (Wikipedia). De novo biosynthesis of triglycerides is also known as the phosphatidic acid pathway. All membrane-localized enzymes are coloured dark green in the image. First, dihydroxyacetone phosphate (or glycerone phosphate) from glycolysis is used by the cytoplasmic enzyme glycerol-3-phosphate dehydrogenase [NAD(+)] to synthesize sn-glycerol 3-phosphate. Second, the mitochondrial outer membrane enzyme glycerol-3-phosphate acyltransferase esterifies an acyl-group to the sn-1 position of sn-glycerol 3-phosphate to form 1-acyl-sn-glycerol 3-phosphate (lysophosphatidic acid or LPA). The next three steps are localized to the endoplasmic reticulum membrane. The enzyme 1-acyl-sn-glycerol-3-phosphate acyltransferase converts LPA into phosphatidic acid (1,2-diacyl-sn-glycerol 3-phosphate) by esterifying an acyl-group to the sn-2 position of the glycerol backbone. Next, phosphatidate phosphatase catalyzes the conversion of phosphatidic acid into diacylglycerol. Last, the enzyme diacylglycerol O-acyltransferase synthesizes triacylglycerol from diacylglycerol and a fatty acyl-CoA.

Reactions:
1. NADH + Dihydroxyacetone phosphate + Hydrogen Ion => NAD + Glycerol 3-phosphate; catalysed by Glycerol-3-phosphate dehydrogenase [NAD(+)], cytoplasmic (Gpdh)
2. Stearoyl-CoA + Glycerol 3-phosphate => Coenzyme A + LPA(18:0/0:0); catalysed by BcDNA.GH07066 (mino)
3. Transport: LPA(18:0/0:0) [Mitochondrial Outer Membrane] => LPA(18:0/0:0) [Endoplasmic Reticulum Membrane]
4. Stearoyl-CoA + LPA(18:0/0:0) => Coenzyme A + PA(18:0/18:0); catalysed by 1-acyl-sn-glycerol-3-phosphate acyltransferase (Agpat1)
5. Water + PA(18:0/18:0) => DG(18:0/18:0/0:0) + Phosphate; catalysed by Phosphatidate phosphatase (wun)
6. DG(18:0/18:0/0:0) + Docosanoyl-CoA => Coenzyme A + TG(18:0/18:0/22:0); catalysed by O-acyltransferase (CG8112)

Linked pathways:
Glycolysis via Dihydroxyacetone phosphate

Proteins:
Putative phosphatidate phosphatase (wun, Q9V576); BcDNA.GH07066 (mino, Q9Y137); O-acyltransferase (CG8112, Q8MYW9); 1-acyl-sn-glycerol-3-phosphate acyltransferase (Agpat1, Q9VYJ4); Glycerol-3-phosphate dehydrogenase [NAD(+)], cytoplasmic (Gpdh, Q9VML0)

Metabolites:
Coenzyme A; DG(18:0/18:0/0:0); Dihydroxyacetone phosphate; Docosanoyl-CoA; Glycerol 3-phosphate; Hydrogen Ion; LPA(18:0/0:0); NAD; NADH; PA(18:0/18:0); Phosphate; Stearoyl-CoA; TG(18:0/18:0/22:0); Water